TCA cycle in Chlamydomonas reinhardtii
Subsystem of all_models_refined (auz107/DS_Lab), a genome-scale metabolic model of Chlamydomonas reinhardtii. It holds 10 reactions and 8 genes.

- Acetyl-CoA + H2O + Oxaloacetate => Citrate + CoA + H+ in the cytosol. citrate synthase (EC 2.3.3.1, 2.3.3.16, 2.3.3.3), no gene assigned.
- Citrate <=> Isocitrate in the cytosol. aconitate hydratase (EC 4.2.1.3), no gene assigned.
- Acetyl-CoA + H2O + Oxaloacetate => Citrate + CoA + H+ in the mitochondrion. citrate synthase, mitochondrial (EC 2.3.3.1, 2.3.3.16, 2.3.3.3), encoded by CRv4_Au5.s12.g3366.t1.
- Acetyl-CoA + H2O + Oxaloacetate => Citrate + CoA + H+ in the peroxisome. citrate synthase, glyoxysomal, encoded by CRv4_Au5.s3.g10140.t1.
- Citrate <=> Isocitrate in the peroxisome. Aconitate hydratase, glyoxysome (EC 4.2.1.3), no gene assigned.
- Isocitrate + NAD+ => 2-Oxoglutarate + CO2 + NADH in the mitochondrion. isocitrate dehydrogenase (NAD), encoded by CRv4_Au5.s17.g7620.t1.
- 2-Oxoglutarate + H+ + Lipoamide => CO2 + S-Succinyldihydrolipoamide in the mitochondrion. 2-oxoglutarate dehydrogenase E1 component, encoded by CRv4_Au5.s12.g3808.t1.
- CoA + H+ + S-Succinyldihydrolipoamide <=> Dihydrolipoamide + Succinyl-CoA in the mitochondrion. 2-oxoglutarate dehydrogenase E2 component (EC 2.3.1.61), encoded by CRv4_Au5.s7.g14309.t1.
- CoA + GTP + Succinate <=> GDP + Phosphate + Succinyl-CoA in the mitochondrion. succinyl-CoA ligase (GDP-forming), encoded by CRv4_Au5.s17.g7113.t1 and CRv4_Au5.s3.g11021.t1.
- L-Malate + NADP+ => H+ + NADPH + Oxaloacetate in the flagellum. malate dehydrogenase (NADP), encoded by CRv4_Au5.s9.g15688.t1.